Novobiocin biosynthesis in Salmonella typhimurium (strain ATCC 68169 / UK-1)
Subsystem of Path2Models BMID000000140576, a genome-scale metabolic model of Salmonella typhimurium (strain ATCC 68169 / UK-1). It holds 2 reactions and 4 genes.
The model assigns no subsystems; reactions are grouped by the KEGG pathway of their KEGG reaction, so a group may be only a fragment of its pathway. Arrows are two-way because the pipeline did not curate directions.

reaction | equation | compartment | EC | gene rule | PMID
MNXR32524_i: L-tyrosine:2-oxoglutarate aminotransferase | 2-oxoglutarate + L-tyrosine zwitterion ⇌ 3-(4-hydroxyphenyl)pyruvate + L-glutamate | intracellular | 2.6.1.1, 2.6.1.5, 2.6.1.57, 2.6.1.9 | STMUK_2103 or STMUK_4233 | -
MNXR4402_i: Prephenate:NAD+ oxidoreductase(decarboxylating) | prephenate + NAD(+) ⇌ NADH(2-) + CO(2) + 3-(4-hydroxyphenyl)pyruvate | intracellular | 1.3.1.12, 1.3.1.43, 1.3.1.52 | STMUK_2704 or MetaCyc_GH9O_3372_MONOMER | -